# Integrated stress response (ISR) signaling pathway - Klebsiella pneumoniae subsp. pneumoniae KPNIH10
KEGG pathway kpc04156
Organism: Klebsiella pneumoniae subsp. pneumoniae KPNIH10 (Prokaryotes > Bacteria > Enterobacteria > Klebsiella)
Projected from a reference pathway through KEGG orthologs, so not all of it need apply to this organism.
Class: Cellular Processes > Cell growth and death

Genes:
* KPNIH10_06000: heat shock protein 90 [K04079]
* KPNIH10_07625: tRNA-Met [K14230]
* KPNIH10_07645: tRNA-Met [K14230]
* KPNIH10_21130: tRNA-Met [K14230]
* KPNIH10_21135: tRNA-Met [K14230]
* KPNIH10_21140: tRNA-Met [K14230]
* KPNIH10_22945: tRNA-Met [K14230]
* KPNIH10_23480: tRNA-Met [K14230]
* dnaK (KPNIH10_03685): molecular chaperone DnaK [K04043]
* groEL (KPNIH10_01955): molecular chaperone GroEL [K04077; EC 5.6.1.7]
* KPNIH10_15870: transporter [K07232; EC 4.3.2.7]
